Valine, leucine, and isoleucine metabolism in Staphylococcus aureus subsp aureus EMRSA16
Subsystem of AGORA2 Staphylococcus aureus subsp aureus EMRSA16, a genome-scale metabolic model of Staphylococcus aureus subsp aureus EMRSA16, version 2.01. It holds 34 reactions and 26 genes.

1. (S)-2-methylbutanoyl-CoA:enzyme N6-(dihydrolipoyl)lysine S-(2-methylbutanoyl)transferase (2MEBCOADH), EC 2.3.1.168
   2-methylbutanoyl-CoA(4-) + dihydrolipoamide ⇌ S-(2-Methylbutanoyl)-dihydrolipoamide + Coenzyme A  (cytosol)
   Genes: SIAG_RS12410

2. 3-methylbutanoyl-CoA:enzyme N6-(dihydrolipoyl)lysine (3MEBCOADH), EC 2.3.1.168
   dihydrolipoamide + Isovaleryl-CoA ⇌ S-(2-Methylbutanoyl)-dihydrolipoamide + Coenzyme A  (cytosol)
   Genes: SIAG_RS12410

3. LPAMMBT2, EC 1.2.4.4
   2-Methyl-1-hydroxybutyl-TPP + lipoamide ⇌ S-(2-Methylbutanoyl)-dihydrolipoamide + Thiamine diphosphate  (cytosol)
   Genes: SIAG_RS12420 and SIAG_RS12415

4. Branched-chain alpha-keto acid dehydrogenase, E1 component, beta subunit (EC 1.2.4.4) (3MOBDC2)
   3-methyl-2-oxobutanoate + proton + Thiamine diphosphate → 2-Methyl-1-hydroxypropyl-TPP + Carbon dioxide  (cytosol)
   Genes: SIAG_RS12415 and SIAG_RS12420

5. LPAMMPT, EC 1.2.4.4
   2-Methyl-1-hydroxypropyl-TPP + lipoamide ⇌ S-(2-Methylpropanoyl)-dihydrolipoamide + Thiamine diphosphate  (cytosol)
   Genes: SIAG_RS12420 and SIAG_RS12415

6. 2-methylpropanoyl-coa[c]:enzyme N6-(dihydrolipoyl)lysine (DHLCOALT), EC 2.3.1.168
   dihydrolipoamide + isobutyryl-CoA(4-) ⇌ S-(2-Methylpropanoyl)-dihydrolipoamide + Coenzyme A  (cytosol)
   Genes: SIAG_RS12410

7. 3 methyl 2 oxopentanoate decarboxylase (3MOPDC2), EC 1.2.4.4
   3-methyl-2-oxopentanoate + proton + Thiamine diphosphate → 2-Methyl-1-hydroxybutyl-TPP + Carbon dioxide  (cytosol)
   Genes: SIAG_RS12415 and SIAG_RS12420

8. 4-methyl-2-oxopentanoate decarboxylase (4MOPDC2), EC 1.2.4.4
   4-methyl-2-oxopentanoate + proton + Thiamine diphosphate → 3-Methyl-1-hydroxybutyl-TPP + Carbon dioxide  (cytosol)
   Genes: SIAG_RS12420 and SIAG_RS12415

9. LPAMMBT, EC 1.2.4.4
   3-Methyl-1-hydroxybutyl-TPP + lipoamide ⇌ S-(3-Methylbutanoyl)-dihydrolipoamide + Thiamine diphosphate  (cytosol)
   Genes: SIAG_RS12420 and SIAG_RS12415

10. (S)-2-Aceto-2-hydroxybutanoate pyruvate-lyase (carboxylating) (ACHBPL), EC 2.2.1.6
   2-Oxobutanoate + Hydroxy ethyl Thiamin diphosphate ⇌ (S)-2-Aceto-2-hydroxybutanoate + Thiamine diphosphate  (cytosol)
   Genes: 585154.3.2105_6.peg or 585154.3.2106_7.peg

11. (S)-2-Aceto-2-hydroxybutanoate isomerase (2AHBUTI), EC 1.1.1.86, 5.4.99.3
   (S)-2-Aceto-2-hydroxybutanoate ⇌ (R)-3-Hydroxy-3-methyl-2-oxopentanoate  (cytosol)
   Genes: SIAG_RS15170

12. (R)-2,3-Dihydroxy-3-methylpentanoate:NADP+ oxidoreductase (23DHMPO), EC 1.1.1.86
   (R)-2,3-Dihydroxy-3-methylpentanoate + Nicotinamide adenine dinucleotide phosphate ⇌ (R)-3-Hydroxy-3-methyl-2-oxopentanoate + proton + Nicotinamide adenine dinucleotide phosphate - reduced  (cytosol)
   Genes: SIAG_RS15170

13. ketol-acid reductoisomerase (2-Acetolactate) (KARA2), EC 1.1.1.86
   (S)-2-Aceto-2-hydroxybutanoate + proton + Nicotinamide adenine dinucleotide phosphate - reduced ⇌ (R)-2,3-Dihydroxy-3-methylpentanoate + Nicotinamide adenine dinucleotide phosphate  (cytosol)
   Genes: 585154.3.2107.peg

14. Dihydroxy-acid dehydratase (2,3-dihydroxy-3-methylpentanoate) (DHAD2), EC 4.2.1.9
   (R)-2,3-Dihydroxy-3-methylpentanoate → 3-methyl-2-oxopentanoate + Water  (cytosol)
   Genes: 585154.3.2104.peg

15. Isoleucine Transaminase (ILETA), EC 2.6.1.42
   2-Oxoglutarate + L-isoleucine ⇌ 3-methyl-2-oxopentanoate + L-glutamate  (cytosol)
   Genes: 585154.3.516_18.peg

16. Leucine Transaminase (LEUTA), EC 2.6.1.42, 2.6.1.6, 2.6.1.67
   2-Oxoglutarate + L-leucine ⇌ 4-methyl-2-oxopentanoate + L-glutamate  (cytosol)
   Genes: 585154.3.516_18.peg

17. Valine Transaminase (VALTA), EC 2.6.1.42, 2.6.1.6
   2-Oxoglutarate + L-valine ⇌ 3-methyl-2-oxobutanoate + L-glutamate  (cytosol)
   Genes: 585154.3.516_18.peg

18. 3-methyl-2-oxobutanoate synthase (3MOBS), EC 2.3.3.13, 4.1.3.12
   3-Carboxy-3-hydroxy-4-methylpentanoate + Coenzyme A + proton ⇌ 3-methyl-2-oxobutanoate + Acetyl-CoA + Water  (cytosol)
   Genes: 585154.3.2108.peg

19. pyruvatethiamin diphosphate acetaldehydetransferase (ACLS_a), EC 2.2.1.6
   proton + Pyruvate + Thiamine diphosphate → Carbon dioxide + Hydroxy ethyl Thiamin diphosphate  (cytosol)
   Genes: SIAG_RS05840 or (SIAG_RS15160 and SIAG_RS15165) or SIAG_RS15950 or (SIAG_RS09950 and SIAG_RS09945)

20. 2-Acetolactate pyruvate-lyase (carboxylating) (ACLS_b), EC 2.2.1.6
   (S)-2-Acetolactate + Thiamine diphosphate ⇌ Hydroxy ethyl Thiamin diphosphate + Pyruvate  (cytosol)
   Genes: 585154.3.2105_6.peg or 585154.3.2106_7.peg

21. Lipoamide synthase (LPAMS), EC 1.2.4.1
   S-Acetyldihydrolipoamide + Thiamine diphosphate → Hydroxy ethyl Thiamin diphosphate + lipoamide  (cytosol)
   Genes: SIAG_RS09945 and SIAG_RS09950

22. (S)-2-methylbutanoyl-CoA:oxygen 2,3-oxidoreductase (ACOAD20), EC 1.3.8.1
   2 2-methylbutanoyl-CoA(4-) + O2 → 2 2-methylcrotonoyl-CoA(4-) + 2 Water  (cytosol)
   Genes: SIAG_RS16305 or SIAG_RS05775

23. acyl-CoA dehydrogenase (Isobutiryl-CoA) (ACOADH2), EC 1.3.8.1
   2 isobutyryl-CoA(4-) + O2 → 2 2-Methylprop-2-enoyl-CoA + 2 Water  (cytosol)
   Genes: SIAG_RS16305 or SIAG_RS05775

24. dihydroxy-acid dehydratase (2,3-dihydroxy-3-methylbutanoate) (DHAD1), EC 4.2.1.9
   (R)-2,3-Dihydroxy-3-methylbutanoate → 3-methyl-2-oxobutanoate + Water  (cytosol)
   Genes: 585154.3.2104.peg

25. 3 hydroxyisobutyrate dehydrogenase (HIBD), EC 1.1.1.31
   3-hydroxy-2-methylpropanoate + Nicotinamide adenine dinucleotide → 2-methyl-3-oxopropanoate + proton + Nicotinamide adenine dinucleotide - reduced  (cytosol)
   Genes: SIAG_RS06010 or SIAG_RS16610

26. (2R,3S)-3-methylmalate:NAD+ oxidoreductase (IPMD2)
   D-erythro-3-Methylmalate + Nicotinamide adenine dinucleotide → 2-Oxobutanoate + Carbon dioxide + Nicotinamide adenine dinucleotide - reduced  (cytosol)
   Genes: 585154.3.2109.peg

27. 3-isopropylmalate dehydrogenase (EC 1.1.1.85) (IPMDr)
   3-Carboxy-2-hydroxy-4-methylpentanoate + Nicotinamide adenine dinucleotide ⇌ 3-Carboxy-4-methyl-2-oxopentanoate + proton + Nicotinamide adenine dinucleotide - reduced  (cytosol)
   Genes: 585154.3.2109.peg

28. 2-Oxo-4-methyl-3-carboxypentanoate decarboxylation (OMCDC), EC 1.1.1.85
   3-Carboxy-4-methyl-2-oxopentanoate + proton → 4-methyl-2-oxopentanoate + Carbon dioxide  (cytosol)

29. 3-isopropylmalate dehydratase (IPPMIa), EC 4.2.1.33
   3-Carboxy-2-hydroxy-4-methylpentanoate ⇌ 2-Isopropylmaleate + Water  (cytosol)
   Genes: 585154.3.2110_15.peg or 585154.3.2111_16.peg

30. 2-isopropylmalate hydratase (IPPMIb), EC 4.2.1.33
   2-Isopropylmaleate + Water ⇌ 3-Carboxy-3-hydroxy-4-methylpentanoate  (cytosol)
   Genes: 585154.3.2110_15.peg or 585154.3.2111_16.peg

31. ketol-acid reductoisomerase (2,3-dihydroxy-3-methylbutanoate) (KARA1), EC 1.1.1.86
   (R)-2,3-Dihydroxy-3-methylbutanoate + Nicotinamide adenine dinucleotide phosphate ⇌ (S)-2-Acetolactate + proton + Nicotinamide adenine dinucleotide phosphate - reduced  (cytosol)
   Genes: 585154.3.2107.peg

32. (S)-2-Acetolactate isomerase (ALACI), EC 5.4.99.3, 1.1.1.86
   (S)-2-Acetolactate ⇌ 2-Oxo-3-hydroxyisovalerate  (cytosol)
   Genes: 585154.3.2107.peg

33. ketol-acid reductoisomerase (2,3-dihydroxy-3-methylbutanoate) (KARA3), EC 1.1.1.86
   (R)-2,3-Dihydroxy-3-methylbutanoate + Nicotinamide adenine dinucleotide phosphate ⇌ 2-Oxo-3-hydroxyisovalerate + proton + Nicotinamide adenine dinucleotide phosphate - reduced  (cytosol)
   Genes: 585154.3.2107.peg

34. 2-Methylacetyl-CoA thiolase (MACCOAT), EC 2.3.1.16
   2-methylacetoacetyl-CoA(4-) + Coenzyme A → Acetyl-CoA + Propanoyl-CoA  (cytosol)
   Genes: SIAG_RS06005 or SIAG_RS06610 or SIAG_RS07710

Genes: SIAG_RS15170, SIAG_RS12410, SIAG_RS12415, SIAG_RS12420, 585154.3.2108.peg, 585154.3.2105_6.peg, 585154.3.2106_7.peg, SIAG_RS05840, SIAG_RS15160, SIAG_RS15165, SIAG_RS15950, SIAG_RS09950, SIAG_RS09945, SIAG_RS16305, SIAG_RS05775, 585154.3.2107.peg, 585154.3.2104.peg, SIAG_RS06010, SIAG_RS16610, 585154.3.516_18.peg, 585154.3.2109.peg, 585154.3.2110_15.peg, 585154.3.2111_16.peg, SIAG_RS06005, SIAG_RS06610, SIAG_RS07710